AGORA2 Acinetobacter baumannii ABNIH23: Transport, periplasmatic (part 1 of 2)
Organism: Acinetobacter baumannii ABNIH23
305 reactions.

reaction | equation | compartment | EC | gene rule | PMID
2-Hydroxyphenylacetate diffusion extracellular to periplasm | 2-Hydroxyphenylacetate [extracellular space] <-> 2-Hydroxyphenylacetate [periplasm] | several | - | - | -
2-Hydroxyphenylacetate transport in via proton symport reversible, periplasmatic | 2-Hydroxyphenylacetate [periplasm] + proton [periplasm] <-> 2-Hydroxyphenylacetate [cytosol] + proton [cytosol] | several | - | - | -
4-Aminobutanoate diffusion extracellular to periplasm | 4-Aminobutanoate [extracellular space] <-> 4-Aminobutanoate [periplasm] | several | - | - | -
Transport of 4-Aminobutyrate  via Proton Symport, Reversible, periplasmatic | 4-Aminobutanoate [periplasm] + proton [periplasm] <-> 4-Aminobutanoate [cytosol] + proton [cytosol] | several | - | - | -
4-hydroxyphenylacetate diffusion extracellular to periplasm | 4-hydroxyphenylacetate [extracellular space] <-> 4-hydroxyphenylacetate [periplasm] | several | - | - | -
hydroxyphenylacetate transport in via proton symporter, periplasmatic | 4-hydroxyphenylacetate [periplasm] + proton [periplasm] <-> 4-hydroxyphenylacetate [cytosol] + proton [cytosol] | several | - | - | -
7-Aminoclonazepam diffusion extracellular to periplasm | 7-Aminoclonazepam [extracellular space] <-> 7-Aminoclonazepam [periplasm] | several | - | - | -
7-Aminoclonazepam transport, reversible, hypothetical reaction, periplasmatic | 7-Aminoclonazepam [periplasm] <-> 7-Aminoclonazepam [cytosol] | several | - | - | -
acetoacetate diffusion extracellular to periplasm | Acetoacetate [extracellular space] <-> Acetoacetate [periplasm] | several | - | - | -
Acetoacetate Transport via Proton Symport, periplasmatic | Acetoacetate [periplasm] + proton [periplasm] <-> Acetoacetate [cytosol] + proton [cytosol] | several | - | - | -
acetaldehyde diffusion extracellular to periplasm | Acetaldehyde [extracellular space] <-> Acetaldehyde [periplasm] | several | - | - | -
Acetaldehyde Reversible Transport, periplasmatic | Acetaldehyde [periplasm] <-> Acetaldehyde [cytosol] | several | - | - | -
N-acetyl-D-glucosamine diffusion extracellular to periplasm | N-acetyl-D-glucosamine [extracellular space] <-> N-acetyl-D-glucosamine [periplasm] | several | - | - | -
N-Acetyl-D-glucosamine transport via PEP:Pyr PTS, periplasmatic | N-acetyl-D-glucosamine [periplasm] + Phosphoenolpyruvate [cytosol] -> N-acetyl-D-glucosamine 6-phosphate(2-) [cytosol] + Pyruvate [cytosol] | several | - | - | -
acetate diffusion extracellular to periplasm | Acetate [extracellular space] <-> Acetate [periplasm] | several | - | - | -
acetate transporter, periplasmatic | Acetate [periplasm] <-> Acetate [cytosol] | several | - | - | -
Adenine diffusion extracellular to periplasm | Adenine [extracellular space] <-> Adenine [periplasm] | several | - | - | -
Adenosylcobalamin diffusion extracellular to periplasm | Adenosylcobalamin [extracellular space] <-> Adenosylcobalamin [periplasm] | several | - | - | -
Adenosylcobalamin transport via ABC system, periplasmatic | Adenosylcobalamin [periplasm] + ATP [cytosol] + Water [cytosol] -> Adenosylcobalamin [cytosol] + ADP [cytosol] + proton [cytosol] + hydrogenphosphate [cytosol] | several | - | - | -
2-Oxoglutarate diffusion extracellular to periplasm | 2-Oxoglutarate [extracellular space] <-> 2-Oxoglutarate [periplasm] | several | - | - | -
2-oxoglutarate reversible transport via symport, periplasmatic | 2-Oxoglutarate [periplasm] + proton [periplasm] <-> 2-Oxoglutarate [cytosol] + proton [cytosol] | several | - | - | -
L-alanyl-L-aspartate diffusion extracellular to periplasm | L-alanyl-L-aspartate [extracellular space] <-> L-alanyl-L-aspartate [periplasm] | several | - | - | -
L-alanyl-L-aspartate transport via ABC system, periplasmatic | L-alanyl-L-aspartate [periplasm] + ATP [cytosol] + Water [cytosol] -> ADP [cytosol] + L-alanyl-L-aspartate [cytosol] + proton [cytosol] + hydrogenphosphate [cytosol] | several | - | - | -
L-alanyl-L-glutamine diffusion extracellular to periplasm | L-alanyl-L-glutamine [extracellular space] <-> L-alanyl-L-glutamine [periplasm] | several | - | - | -
L-alanyl-L-glutamine transport via ABC system, periplasmatic | L-alanyl-L-glutamine [periplasm] + ATP [cytosol] + Water [cytosol] -> ADP [cytosol] + L-alanyl-L-glutamine [cytosol] + proton [cytosol] + hydrogenphosphate [cytosol] | several | - | - | -
L-alanyl-L-glutamate diffusion extracellular to periplasm | L-alanyl-L-glutamate [extracellular space] <-> L-alanyl-L-glutamate [periplasm] | several | - | - | -
L-alanyl-L-glutamate transport via ABC system, periplasmatic | L-alanyl-L-glutamate [periplasm] + ATP [cytosol] + Water [cytosol] -> ADP [cytosol] + L-alanyl-L-glutamate [cytosol] + proton [cytosol] + hydrogenphosphate [cytosol] | several | - | - | -
L-alanylglycine diffusion extracellular to periplasm | L-alanylglycine [extracellular space] <-> L-alanylglycine [periplasm] | several | - | - | -
L-alanylglycine transport via ABC system, periplasmatic | L-alanylglycine [periplasm] + ATP [cytosol] + Water [cytosol] -> ADP [cytosol] + L-alanylglycine [cytosol] + proton [cytosol] + hydrogenphosphate [cytosol] | several | - | - | -
L-alanyl-L-histidine diffusion extracellular to periplasm | L-alanyl-L-histidine [extracellular space] <-> L-alanyl-L-histidine [periplasm] | several | - | - | -
L-alanyl-L-histidine transport via ABC system, periplasmatic | L-alanyl-L-histidine [periplasm] + ATP [cytosol] + Water [cytosol] -> ADP [cytosol] + L-alanyl-L-histidine [cytosol] + proton [cytosol] + hydrogenphosphate [cytosol] | several | - | - | -
L-alanyl-L-leucine diffusion extracellular to periplasm | L-alanyl-L-leucine [extracellular space] <-> L-alanyl-L-leucine [periplasm] | several | - | - | -
L-alanyl-L-leucine transport via ABC system, periplasmatic | L-alanyl-L-leucine [periplasm] + ATP [cytosol] + Water [cytosol] -> ADP [cytosol] + L-alanyl-L-leucine [cytosol] + proton [cytosol] + hydrogenphosphate [cytosol] | several | - | - | -
L-alanyl-L-threonine diffusion extracellular to periplasm | L-alanyl-L-threonine [extracellular space] <-> L-alanyl-L-threonine [periplasm] | several | - | - | -
L-alanyl-L-threonine transport via ABC system, periplasmatic | L-alanyl-L-threonine [periplasm] + ATP [cytosol] + Water [cytosol] -> ADP [cytosol] + L-alanyl-L-threonine [cytosol] + proton [cytosol] + hydrogenphosphate [cytosol] | several | - | - | -
D-alanine diffusion extracellular to periplasm | D-alanine [extracellular space] <-> D-alanine [periplasm] | several | - | - | -
D-Alanine Transport via Proton Symport, periplasmatic | D-alanine [periplasm] + proton [periplasm] <-> D-alanine [cytosol] + proton [cytosol] | several | - | - | -
L-alanine diffusion extracellular to periplasm | L-alanine [extracellular space] <-> L-alanine [periplasm] | several | - | - | -
Transport of Alanine via Pat4, periplasmatic | L-alanine [periplasm] <-> L-alanine [cytosol] | several | - | - | -
L-alanine transport in via proton symport, periplasmatic | L-alanine [periplasm] + proton [periplasm] -> L-alanine [cytosol] + proton [cytosol] | several | - | - | -
Alanine-Sodium Symporter, periplasmatic | L-alanine [periplasm] + Sodium [periplasm] -> L-alanine [cytosol] + Sodium [cytosol] | several | - | - | -
Allantoin diffusion extracellular to periplasm | Allantoin [extracellular space] <-> Allantoin [periplasm] | several | - | - | -
Allatoin transport in via proton symport, periplasmatic | Allantoin [periplasm] + proton [periplasm] <-> Allantoin [cytosol] + proton [cytosol] | several | - | - | -
7-Amino Nitrozepam diffusion extracellular to periplasm | 7-Amino Nitrozepam [extracellular space] <-> 7-Amino Nitrozepam [periplasm] | several | - | - | -
7-Amino Nitrozepam transport, reversible, hypothetical reaction, periplasmatic | 7-Amino Nitrozepam [periplasm] <-> 7-Amino Nitrozepam [cytosol] | several | - | - | -
Arbutin diffusion extracellular to periplasm | Arbutin [extracellular space] <-> Arbutin [periplasm] | several | - | - | -
arbutin transport via PEP:Pyr PTS, periplasmatic | Arbutin [periplasm] + Phosphoenolpyruvate [cytosol] -> Arbutin 6-phosphate [cytosol] + Pyruvate [cytosol] | several | - | - | -
L-arginine diffusion extracellular to periplasm | L-arginine [extracellular space] <-> L-arginine [periplasm] | several | - | - | -
L arginine transport in via proton symport, periplasmatic | L-arginine [periplasm] + proton [periplasm] -> L-arginine [cytosol] + proton [cytosol] | several | - | - | -
Y+Lat2 Utilized Transport, periplasmatic | L-arginine [periplasm] + Ornithine [cytosol] <-> L-arginine [cytosol] + Ornithine [periplasm] | several | - | - | -
ornithine transport via ABC system, periplasmatic | ATP [cytosol] + Water [cytosol] + Ornithine [periplasm] -> ADP [cytosol] + proton [cytosol] + Ornithine [cytosol] + hydrogenphosphate [cytosol] | several | 3.6.3.21 | - | -
Ornithine diffusion extracellular to periplasm | Ornithine [extracellular space] <-> Ornithine [periplasm] | several | - | - | -
L-aspartate diffusion extracellular to periplasm | L-aspartate [extracellular space] <-> L-aspartate [periplasm] | several | - | - | -
L-aspartate transport via ABC system, periplasmatic | L-aspartate [periplasm] + ATP [cytosol] + Water [cytosol] -> ADP [cytosol] + L-aspartate [cytosol] + proton [cytosol] + hydrogenphosphate [cytosol] | several | 3.6.3.21 | - | -
L-aspartate reversible transport via proton symport, periplasmatic | L-aspartate [periplasm] + proton [periplasm] <-> L-aspartate [cytosol] + proton [cytosol] | several | - | - | -
Aspartate transport via proton symport (2 H) irreversible, periplasmatic | L-aspartate [periplasm] + 2 proton [periplasm] -> L-aspartate [cytosol] + 2 proton [cytosol] | several | - | - | -
(R)-3-hydroxybutyrate diffusion extracellular to periplasm | (R)-3-hydroxybutyrate [extracellular space] <-> (R)-3-hydroxybutyrate [periplasm] | several | - | - | -
Transport of (R)-3-hydroxybutanoate [extraorganism-cytosol](passive), periplasmatic | (R)-3-hydroxybutyrate [periplasm] <-> (R)-3-hydroxybutyrate [cytosol] | several | - | - | -
butanesulfonate diffusion extracellular to periplasm | butanesulfonate [extracellular space] <-> butanesulfonate [periplasm] | several | - | - | -
butanesulfonate transport via ABC system, periplasmatic | ATP [cytosol] + butanesulfonate [periplasm] + Water [cytosol] -> ADP [cytosol] + butanesulfonate [cytosol] + proton [cytosol] + hydrogenphosphate [cytosol] | several | - | - | -
butyrate diffusion extracellular to periplasm | Butyrate [extracellular space] <-> Butyrate [periplasm] | several | - | - | -
Butyrate Transport via Proton Symport, Reversible, periplasmatic | Butyrate [periplasm] + proton [periplasm] <-> Butyrate [cytosol] + proton [cytosol] | several | - | - | -
calcium(2+) diffusion extracellular to periplasm | calcium(2+) [extracellular space] <-> calcium(2+) [periplasm] | several | 3.6.3.8 | - | -
Calcium transport via proton antiport, irreversible, periplasmatic | calcium(2+) [periplasm] + proton [cytosol] -> calcium(2+) [cytosol] + proton [periplasm] | several | - | - | -
Cob(I)alamin diffusion extracellular to periplasm | Cob(I)alamin [extracellular space] <-> Cob(I)alamin [periplasm] | several | - | - | -
Cob(1)alamin transport via ABC system, periplasmatic | ATP [cytosol] + Cob(I)alamin [periplasm] + Water [cytosol] -> ADP [cytosol] + Cob(I)alamin [cytosol] + proton [cytosol] + hydrogenphosphate [cytosol] | several | 3.6.3.33 | - | -
Cob(II)alamin diffusion extracellular to periplasm | Cob(II)alamin [extracellular space] <-> Cob(II)alamin [periplasm] | several | - | - | -
Cob(II)alamin transport via ABC system, periplasmatic | ATP [cytosol] + Cob(II)alamin [periplasm] + Water [cytosol] -> ADP [cytosol] + Cob(II)alamin [cytosol] + proton [cytosol] + hydrogenphosphate [cytosol] | several | - | - | -
cadmium transport out via ABC system, periplasmatic | ATP [cytosol] + Cadmium [cytosol] + Water [cytosol] -> ADP [cytosol] + Cadmium [periplasm] + proton [cytosol] + hydrogenphosphate [cytosol] | several | - | - | -
cadmium transport out via antiport, reversible, periplasmatic | Cadmium [cytosol] + proton [periplasm] + potassium [periplasm] <-> Cadmium [periplasm] + proton [cytosol] + potassium [cytosol] | several | - | - | -
Cadmium diffusion extracellular to periplasm | Cadmium [extracellular space] <-> Cadmium [periplasm] | several | - | - | -
potassium transport via uniport reversible (facilitated diffusion), periplasmatic | potassium [periplasm] <-> potassium [cytosol] | several | - | - | -
potassium proton antiporter irreversible, periplasmatic | proton [periplasm] + potassium [cytosol] -> proton [cytosol] + potassium [periplasm] | several | - | - | -
potassium diffusion extracellular to periplasm | potassium [extracellular space] <-> potassium [periplasm] | several | - | - | -
ZN2t4, periplasmatic | proton [periplasm] + potassium [periplasm] + Zinc [cytosol] <-> proton [cytosol] + potassium [cytosol] + Zinc [periplasm] | several | - | - | -
Zinc diffusion extracellular to periplasm | Zinc [extracellular space] <-> Zinc [periplasm] | several | - | - | -
zinc transport via ABC system, periplasmatic | ATP [cytosol] + Water [cytosol] + Zinc [periplasm] -> ADP [cytosol] + proton [cytosol] + hydrogenphosphate [cytosol] + Zinc [cytosol] | several | 3.6.3.5 | - | -
L-cysteinylglycine diffusion extracellular to periplasm | L-cysteinylglycine [extracellular space] <-> L-cysteinylglycine [periplasm] | several | - | - | -
L-cysteinylglycine transport via ABC system, periplasmatic | ATP [cytosol] + L-cysteinylglycine [periplasm] + Water [cytosol] -> ADP [cytosol] + L-cysteinylglycine [cytosol] + proton [cytosol] + hydrogenphosphate [cytosol] | several | - | - | -
Chloramphenicol diffusion extracellular to periplasm | Chloramphenicol [extracellular space] <-> Chloramphenicol [periplasm] | several | - | - | -
Chloramphenicol transport, reversible, hypothetical reaction, periplasmatic | Chloramphenicol [periplasm] <-> Chloramphenicol [cytosol] | several | - | - | -
Choline diffusion extracellular to periplasm | Choline [extracellular space] <-> Choline [periplasm] | several | - | - | -
choline transport via proton symport, reversible, periplasmatic | Choline [periplasm] + proton [periplasm] <-> Choline [cytosol] + proton [cytosol] | several | - | - | -
Citrate diffusion extracellular to periplasm | Citrate [extracellular space] <-> Citrate [periplasm] | several | - | - | -
iron (III) dicitrate transport via ABC system, periplasmatic | ATP [cytosol] + 2 Citrate [periplasm] + Fe3+ [periplasm] + Water [cytosol] -> ADP [cytosol] + 2 Citrate [cytosol] + Fe3+ [cytosol] + proton [cytosol] + hydrogenphosphate [cytosol] | several | - | - | -
Chloride diffusion extracellular to periplasm | Chloride [extracellular space] <-> Chloride [periplasm] | several | - | - | -
Major Facilitator(MFS) TCDB:2.A.1.14.6, periplasmatic | Chloride [periplasm] <-> Chloride [cytosol] | several | - | - | -
carbon dioxide diffusion extracellular to periplasm | Carbon dioxide [extracellular space] <-> Carbon dioxide [periplasm] | several | - | - | -
CO2 Transporter via Diffusion, periplasmatic | Carbon dioxide [periplasm] <-> Carbon dioxide [cytosol] | several | - | - | -
Co2+ diffusion extracellular to periplasm | Co2+ [extracellular space] <-> Co2+ [periplasm] | several | - | - | -
cobalt transport in/out via permease (no H+), periplasmatic | Co2+ [cytosol] <-> Co2+ [periplasm] | several | - | - | -
cytosine diffusion extracellular to periplasm | cytosine [extracellular space] <-> cytosine [periplasm] | several | - | - | -
cytosine transport in via proton symport, periplasmatic | cytosine [periplasm] + proton [periplasm] -> cytosine [cytosol] + proton [cytosol] | several | - | - | -
Cu2+ diffusion extracellular to periplasm | Cu2+ [extracellular space] <-> Cu2+ [periplasm] | several | - | - | -
Copper transport via ABC system, periplasmatic | ATP [cytosol] + Cu2+ [periplasm] + Water [cytosol] -> ADP [cytosol] + Cu2+ [cytosol] + proton [cytosol] + hydrogenphosphate [cytosol] | several | - | - | -
Copper export via ATPase, periplasmatic | ATP [cytosol] + Cu2+ [cytosol] + Water [cytosol] -> ADP [cytosol] + Cu2+ [periplasm] + proton [cytosol] + hydrogenphosphate [cytosol] | several | - | - | -
Cyanate diffusion extracellular to periplasm | Cyanate [extracellular space] <-> Cyanate [periplasm] | several | - | - | -
Cyanate transport via proton symport, periplasmatic | Cyanate [periplasm] + proton [periplasm] -> Cyanate [cytosol] + proton [cytosol] | several | - | - | -
Clonazepam diffusion extracellular to periplasm | Clonazepam [extracellular space] <-> Clonazepam [periplasm] | several | - | - | -
Clonazepam transport, reversible, hypothetical reaction, periplasmatic | Clonazepam [periplasm] <-> Clonazepam [cytosol] | several | - | - | -
ethanesulfonate diffusion extracellular to periplasm | ethanesulfonate [extracellular space] <-> ethanesulfonate [periplasm] | several | - | - | -
ethanesulfonate transport via ABC system, periplasmatic | ATP [cytosol] + ethanesulfonate [periplasm] + Water [cytosol] -> ADP [cytosol] + ethanesulfonate [cytosol] + proton [cytosol] + hydrogenphosphate [cytosol] | several | - | - | -
ethanol diffusion extracellular to periplasm | Ethanol [extracellular space] <-> Ethanol [periplasm] | several | - | - | -
ethanol reversible transport via proton symport, periplasmatic | Ethanol [periplasm] + proton [periplasm] <-> Ethanol [cytosol] + proton [cytosol] | several | - | - | -
Fe2+ diffusion extracellular to periplasm | Fe2+ [extracellular space] <-> Fe2+ [periplasm] | several | - | - | -
iron (II) transport via ABC system, periplasmatic | ATP [cytosol] + Fe2+ [periplasm] + Water [cytosol] -> ADP [cytosol] + Fe2+ [cytosol] + proton [cytosol] + hydrogenphosphate [cytosol] | several | - | - | -
Fe3+ diffusion extracellular to periplasm | Fe3+ [extracellular space] <-> Fe3+ [periplasm] | several | - | - | -
iron (III) transport via ABC system, periplasmatic | ATP [cytosol] + Fe3+ [periplasm] + Water [cytosol] -> ADP [cytosol] + Fe3+ [cytosol] + proton [cytosol] + hydrogenphosphate [cytosol] | several | 3.6.3.30 | - | -
Ferrichrome diffusion extracellular to periplasm | Ferrichrome [extracellular space] <-> Ferrichrome [periplasm] | several | - | - | -
Ferrichrome transport via ABC module, periplasmatic | ATP [cytosol] + Ferrichrome [periplasm] + Water [cytosol] -> ADP [cytosol] + Ferrichrome [cytosol] + proton [cytosol] + hydrogenphosphate [cytosol] | several | 3.6.3.34 | - | -
D-Fructose diffusion extracellular to periplasm | D-Fructose [extracellular space] <-> D-Fructose [periplasm] | several | - | - | -
D-fructose transport via PEP:Pyr PTS, periplasmatic | D-Fructose [periplasm] + Phosphoenolpyruvate [cytosol] -> D-Fructose 1-phosphate [cytosol] + Pyruvate [cytosol] | several | - | - | -
Fumarate diffusion extracellular to periplasm | Fumarate [extracellular space] <-> Fumarate [periplasm] | several | - | - | -
Fumarate transport via proton symport (2 H), periplasmatic | Fumarate [periplasm] + 2 proton [periplasm] -> Fumarate [cytosol] + 2 proton [cytosol] | several | - | - | -
Fumarate transport via diffusion, periplasmatic | Fumarate [cytosol] <-> Fumarate [periplasm] | several | - | - | -
D-Galactonate diffusion extracellular to periplasm | D-Galactonate [extracellular space] <-> D-Galactonate [periplasm] | several | - | - | -
D-galactonate transport via proton symport, reversible, periplasmatic | D-Galactonate [periplasm] + proton [periplasm] <-> D-Galactonate [cytosol] + proton [cytosol] | several | - | - | -
galactitol diffusion extracellular to periplasm | galactitol [extracellular space] <-> galactitol [periplasm] | several | - | - | -
Galactitol transport via PEP:Pyr PTS, periplasmatic | galactitol [periplasm] + Phosphoenolpyruvate [cytosol] -> Galactitol 1-phosphate [cytosol] + Pyruvate [cytosol] | several | - | - | -
D-Glucosamine diffusion extracellular to periplasm | D-Glucosamine [extracellular space] <-> D-Glucosamine [periplasm] | several | - | - | -
D-glucosamine transport via PEP:Pyr PTS, periplasmatic | D-Glucosamine [periplasm] + Phosphoenolpyruvate [cytosol] -> D-Glucosamine 6-phosphate [cytosol] + Pyruvate [cytosol] | several | - | - | -
glycolaldehyde diffusion extracellular to periplasm | glycolaldehyde [extracellular space] <-> glycolaldehyde [periplasm] | several | - | - | -
Glycoaldehydye reversible transport, periplasmatic | glycolaldehyde [periplasm] <-> glycolaldehyde [cytosol] | several | - | - | -
D-gluconate diffusion extracellular to periplasm | D-gluconate [extracellular space] <-> D-gluconate [periplasm] | several | - | - | -
D-glucose diffusion extracellular to periplasm | D-glucose [extracellular space] <-> D-glucose [periplasm] | several | - | - | -
D-glucose transport via PEP:Pyr PTS, periplasmatic | D-glucose [periplasm] + Phosphoenolpyruvate [cytosol] -> D-Glucose 6-phosphate [cytosol] + Pyruvate [cytosol] | several | - | - | -
L-glutamate diffusion extracellular to periplasm | L-glutamate [extracellular space] <-> L-glutamate [periplasm] | several | - | - | -
L-glutamate transport via ABC system, periplasmatic | ATP [cytosol] + L-glutamate [periplasm] + Water [cytosol] -> ADP [cytosol] + L-glutamate [cytosol] + proton [cytosol] + hydrogenphosphate [cytosol] | several | 3.6.3.21 | - | -
L-glutamate transport via proton symport, reversible, periplasmatic | L-glutamate [periplasm] + proton [periplasm] <-> L-glutamate [cytosol] + proton [cytosol] | several | - | - | -
Na+/glutamate symport (reversible), periplasmatic | L-glutamate [periplasm] + Sodium [periplasm] <-> L-glutamate [cytosol] + Sodium [cytosol] | several | - | - | -
Glycyl-L-asparagine diffusion extracellular to periplasm | Glycyl-L-asparagine [extracellular space] <-> Glycyl-L-asparagine [periplasm] | several | - | - | -
Glycyl-L-asparagine transport via ABC system, periplasmatic | ATP [cytosol] + Glycyl-L-asparagine [periplasm] + Water [cytosol] -> ADP [cytosol] + Glycyl-L-asparagine [cytosol] + proton [cytosol] + hydrogenphosphate [cytosol] | several | - | - | -
Glycyl-L-aspartate diffusion extracellular to periplasm | Glycyl-L-aspartate [extracellular space] <-> Glycyl-L-aspartate [periplasm] | several | - | - | -
Glycyl-L-aspartate transport via ABC system, periplasmatic | ATP [cytosol] + Glycyl-L-aspartate [periplasm] + Water [cytosol] -> ADP [cytosol] + Glycyl-L-aspartate [cytosol] + proton [cytosol] + hydrogenphosphate [cytosol] | several | - | - | -
glycine betaine diffusion extracellular to periplasm | glycine betaine [extracellular space] <-> glycine betaine [periplasm] | several | - | - | -
Glycine betaine transport via ABC system, periplasmatic | ATP [cytosol] + glycine betaine [periplasm] + Water [cytosol] -> ADP [cytosol] + glycine betaine [cytosol] + proton [cytosol] + hydrogenphosphate [cytosol] | several | - | - | -
Glycine betaine transport via proton symport, reversible, periplasmatic | glycine betaine [periplasm] + proton [periplasm] <-> glycine betaine [cytosol] + proton [cytosol] | several | - | - | -
Gly-Cys diffusion extracellular to periplasm | Gly-Cys [extracellular space] <-> Gly-Cys [periplasm] | several | - | - | -
Gly-Cys ABC transporter, periplasmatic | ATP [cytosol] + Gly-Cys [periplasm] + Water [cytosol] -> ADP [cytosol] + Gly-Cys [cytosol] + proton [cytosol] + hydrogenphosphate [cytosol] | several | - | - | -
Glycyl-L-glutamine diffusion extracellular to periplasm | Glycyl-L-glutamine [extracellular space] <-> Glycyl-L-glutamine [periplasm] | several | - | - | -
Glycyl-L-glutamine transport via ABC system, periplasmatic | ATP [cytosol] + Glycyl-L-glutamine [periplasm] + Water [cytosol] -> ADP [cytosol] + Glycyl-L-glutamine [cytosol] + proton [cytosol] + hydrogenphosphate [cytosol] | several | - | - | -
Glycyl-L-glutamate diffusion extracellular to periplasm | Glycyl-L-glutamate [extracellular space] <-> Glycyl-L-glutamate [periplasm] | several | - | - | -
Glycyl-L-glutamate transport via ABC system, periplasmatic | ATP [cytosol] + Glycyl-L-glutamate [periplasm] + Water [cytosol] -> ADP [cytosol] + Glycyl-L-glutamate [cytosol] + proton [cytosol] + hydrogenphosphate [cytosol] | several | - | - | -
Glycylleucine diffusion extracellular to periplasm | Glycylleucine [extracellular space] <-> Glycylleucine [periplasm] | several | - | - | -
Transport of Glycylleucine by the Apical Pept1 Amino Acid Transporters, periplasmatic | Glycylleucine [periplasm] + proton [periplasm] -> Glycylleucine [cytosol] + proton [cytosol] | several | - | - | -
Glycyl-L-methionine diffusion extracellular to periplasm | Glycyl-L-methionine [extracellular space] <-> Glycyl-L-methionine [periplasm] | several | - | - | -
Glycyl-L-methionine transport via ABC system, periplasmatic | ATP [cytosol] + Glycyl-L-methionine [periplasm] + Water [cytosol] -> ADP [cytosol] + Glycyl-L-methionine [cytosol] + proton [cytosol] + hydrogenphosphate [cytosol] | several | - | - | -
Glycylphenylalanine diffusion extracellular to periplasm | Glycylphenylalanine [extracellular space] <-> Glycylphenylalanine [periplasm] | several | - | - | -
Glycyl-L-phenylalanine transport via ABC system, periplasmatic | ATP [cytosol] + Glycylphenylalanine [periplasm] + Water [cytosol] -> ADP [cytosol] + Glycylphenylalanine [cytosol] + proton [cytosol] + hydrogenphosphate [cytosol] | several | - | - | -